GCF_000203855.3_ASM20385v3_genomic (zimmmermann-kogadeeva-group/GEMsembler): adenosine ribonucleotides de novo biosynthesis
Organism: an organism or community that the file does not name
5 reactions and 3 genes.

- H+ + ATP + AMP ⇌ 2 ADP in the cytosol. ATP:AMP phosphotransferase (EC 2.7.4.3), encoded by NC_004567.2_963427_964065.
- GTP + L-Aspartate + IMP → Phosphate + 2 H+ + GDP + Adenylosuccinate in the cytosol. IMP:L-aspartate ligase (GDP-forming) (EC 6.3.4.4), encoded by NC_004567.2_2910391_2911659.
- Adenylosuccinate ⇌ AMP + Fumarate in the cytosol. N6-(1,2-dicarboxyethyl)AMP AMP-lyase (fumarate-forming) (EC 4.3.2.2), encoded by NC_004567.2_2910074_2908782.
- SAICAR ⇌ H+ + Fumarate + AICAR in the cytosol. 1-(5'-Phosphoribosyl)-5-amino-4-(N-succinocarboxamide)-imidazole AMP-lyase (EC 4.3.2.2), encoded by NC_004567.2_2910074_2908782.
- H+ + ATP + dAMP ⇌ ADP + dADP in the cytosol. ATP:dAMP phosphotransferase (EC 2.7.4.3), encoded by NC_004567.2_963427_964065.

Genes: NC_004567.2_963427_964065, NC_004567.2_2910074_2908782, NC_004567.2_2910391_2911659